504 (emmaatlls/git_repository_emma): Glutamate metabolism
Organism: an organism or community that the file does not name
6 reactions and 7 genes.
The model file names no subsystems; reactions are grouped by the subsystem or pathway that their identifiers have in BiGG, VMH, KEGG or MetaCyc, so a group may be only a fragment of its pathway.

1. Glutaminase (GLUNpp), EC 1.4.1.13, 1.4.7.1, 3.5.1.2, 3.5.1.38, 4.3.3.6, 6.3.4.2, 6.3.5.2, 6.3.5.4, 6.3.5.5
   L-Glutamine + H2O -> L-Glutamate + Ammonium  (periplasm)
   Genes: BJFLDI_04795

2. Glutamine synthetase (GLNS), EC 6.3.1.2
   ATP + L-Glutamate + Ammonium -> ADP + L-Glutamine + H+ + Phosphate  (cytosol)
   Genes: BJFLDI_03827

3. Glutamate synthase  NADH2 (GLUSx), EC 1.4.1.14
   2-Oxoglutarate + L-Glutamine + H+ + Nicotinamide adenine dinucleotide - reduced -> 2 L-Glutamate + Nicotinamide adenine dinucleotide  (cytosol)
   Genes: BJFLDI_02372 and BJFLDI_02373

4. Glutamate dehydrogenase  NAD (GLUDxi), EC 1.4.1.2, 1.4.1.3, 1.4.1.4
   L-Glutamate + H2O + Nicotinamide adenine dinucleotide <-> 2-Oxoglutarate + H+ + Nicotinamide adenine dinucleotide - reduced + Ammonium  (cytosol)
   Genes: BJFLDI_02076 or BJFLDI_04721

5. Glutamate dehydrogenase (NADP) (GLUDy), EC 1.4.1.13, 1.4.1.3, 1.4.1.4
   L-Glutamate + H2O + Nicotinamide adenine dinucleotide phosphate <-> 2-Oxoglutarate + H+ + Nicotinamide adenine dinucleotide phosphate - reduced + Ammonium  (cytosol)
   Genes: BJFLDI_04721

6. Glutamate synthase (NADPH) (GLUSy), EC 1.4.1.13
   2-Oxoglutarate + L-Glutamine + H+ + Nicotinamide adenine dinucleotide phosphate - reduced -> 2 L-Glutamate + Nicotinamide adenine dinucleotide phosphate  (cytosol)
   Genes: (BJFLDI_02372 and BJFLDI_02373) or (BJFLDI_02373 and BJFLDI_02791)